Microbial metabolism in diverse environments - Gordonia mangrovi (part 1 of 3)
KEGG pathway gmg01120
Organism: Gordonia mangrovi (Prokaryotes > Bacteria > Actinomycetota > Gordonia)
Genes are placed on KEGG's reference pathway by orthology. The organism may not use every step.
Class: Pathway map

Pentose phosphate pathway (Pentose phosphate cycle) (module M00004, complete in this genome)
Step 1: beta-D-Glucose 6-phosphate <=> D-Glucono-1,5-lactone 6-phosphate. beta-D-Glucose 6-phosphate + NADP+ <=> D-Glucono-1,5-lactone 6-phosphate + NADPH + H+ (R02736, EC 1.1.1.363, 1.1.1.49). Catalysed by glucose-6-phosphate 1-dehydrogenase: zwf (NWF22_21975). Alternatively: beta-D-Glucose 6-phosphate + NAD+ <=> D-Glucono-1,5-lactone 6-phosphate + NADH + H+ (R10907, EC 1.1.1.363). Catalysed by glucose-6-phosphate 1-dehydrogenase: zwf.
Step 2: D-Glucono-1,5-lactone 6-phosphate <=> 6-Phospho-D-gluconate. D-Glucono-1,5-lactone 6-phosphate + H2O <=> 6-Phospho-D-gluconate (R02035, EC 3.1.1.31). Catalysed by 6-phosphogluconolactonase: pgl (NWF22_21965).
Step 3: 6-Phospho-D-gluconate <=> D-Ribulose 5-phosphate. 6-Phospho-D-gluconate + NADP+ <=> D-Ribulose 5-phosphate + CO2 + NADPH + H+ (R01528, EC 1.1.1.44). Catalysed by 6-phosphogluconate dehydrogenase: gnd (NWF22_10045), gndA (NWF22_23375). Alternatively: 6-Phospho-D-gluconate + NAD+ <=> D-Ribulose 5-phosphate + CO2 + NADH + H+ (R10221, EC 1.1.1.343). Catalysed by 6-phosphogluconate dehydrogenase: gnd, gndA.
Step 4: D-Ribulose 5-phosphate <=> D-Xylulose 5-phosphate (R01529, EC 5.1.3.1). Catalysed by ribulose-phosphate 3-epimerase: rpe (NWF22_21885).
Step 5: From the product of step 3: D-Ribulose 5-phosphate <=> D-Ribose 5-phosphate. D-Ribose 5-phosphate <=> D-Ribulose 5-phosphate (R01056, EC 5.3.1.6). Catalysed by ribose 5-phosphate isomerase B: NWF22_20275.
Step 6: D-Ribose 5-phosphate + D-Xylulose 5-phosphate <=> Sedoheptulose 7-phosphate + D-Glyceraldehyde 3-phosphate. Sedoheptulose 7-phosphate + D-Glyceraldehyde 3-phosphate <=> D-Ribose 5-phosphate + D-Xylulose 5-phosphate (R01641, EC 2.2.1.1). Catalysed by transketolase: tkt (NWF22_21985).
Step 7: Sedoheptulose 7-phosphate + D-Glyceraldehyde 3-phosphate <=> D-Erythrose 4-phosphate + D-Fructose 6-phosphate (R08575, EC 2.2.1.2). Catalysed by transaldolase: tal (NWF22_21980).
Step 8: D-Erythrose 4-phosphate + D-Xylulose 5-phosphate <=> D-Fructose 6-phosphate + D-Glyceraldehyde 3-phosphate. D-Fructose 6-phosphate + D-Glyceraldehyde 3-phosphate <=> D-Erythrose 4-phosphate + D-Xylulose 5-phosphate (R01067, EC 2.2.1.1). Catalysed by transketolase: tkt.
Step 9: D-Fructose 6-phosphate <=> alpha-D-Glucose 6-phosphate. alpha-D-Glucose 6-phosphate <=> D-Fructose 6-phosphate (R13199, EC 5.3.1.9). Catalysed by glucose-6-phosphate isomerase: pgi (NWF22_17390).
Step 10: alpha-D-Glucose 6-phosphate <=> beta-D-Glucose 6-phosphate (R02739, EC 5.3.1.9). Catalysed by glucose-6-phosphate isomerase: pgi.

Ectoine biosynthesis, aspartate => ectoine (module M00033, complete in this genome)
Step 1: L-Aspartate <=> 4-Phospho-L-aspartate. ATP + L-Aspartate <=> ADP + 4-Phospho-L-aspartate (R00480, EC 2.7.2.4). Catalysed by aspartate kinase: NWF22_08415.
Step 2: 4-Phospho-L-aspartate <=> L-Aspartate 4-semialdehyde. L-Aspartate 4-semialdehyde + Orthophosphate + NADP+ <=> 4-Phospho-L-aspartate + NADPH + H+ (R02291, EC 1.2.1.11). Catalysed by aspartate-semialdehyde dehydrogenase: NWF22_08410.
Step 3: L-Aspartate 4-semialdehyde <=> L-2,4-Diaminobutanoate. L-Glutamate + L-Aspartate 4-semialdehyde <=> 2-Oxoglutarate + L-2,4-Diaminobutanoate (R06977, EC 2.6.1.76). Catalysed by diaminobutyrate-2-oxoglutarate transaminase: ectB (NWF22_20415).
Step 4: L-2,4-Diaminobutanoate <=> N(gamma)-Acetyldiaminobutyrate. L-2,4-Diaminobutanoate + Acetyl-CoA <=> N(gamma)-Acetyldiaminobutyrate + CoA (R06978, EC 2.3.1.178). Catalysed by L-2,4-diaminobutyric acid acetyltransferase: ectA (NWF22_20420).
Step 5: N(gamma)-Acetyldiaminobutyrate <=> Ectoine. N(gamma)-Acetyldiaminobutyrate <=> H2O + Ectoine (R06979, EC 4.2.1.108). Catalysed by L-ectoine synthase: NWF22_20410.

Assimilatory sulfate reduction, sulfate => H2S (module M00176, complete in this genome)
Step 1: Sulfate <=> Adenylyl sulfate. ATP + Sulfate <=> Diphosphate + Adenylyl sulfate (R00529, EC 2.7.7.4). Catalysed by bifunctional enzyme CysN/CysC: cysC (NWF22_15855); sulfate adenylyltransferase subunit 1: NWF22_00850; sulfate adenylyltransferase subunit 2: NWF22_00845, cysD (NWF22_15850).
Step 2: Adenylyl sulfate <=> 3'-Phosphoadenylyl sulfate. ATP + Adenylyl sulfate <=> ADP + 3'-Phosphoadenylyl sulfate (R00509, EC 2.7.1.25). Catalysed by bifunctional enzyme CysN/CysC: cysC.
Step 3: 3'-Phosphoadenylyl sulfate <=> Sulfite. Thioredoxin + 3'-Phosphoadenylyl sulfate <=> Thioredoxin disulfide + Sulfite + Adenosine 3',5'-bisphosphate (R02021, EC 1.8.4.8). Catalysed by phosphoadenosine phosphosulfate reductase: NWF22_00840.
Step 4: Sulfite <=> Hydrogen sulfide. Hydrogen sulfide + 3 NADP+ + 3 H2O <=> Sulfite + 3 NADPH + 3 H+ (R00858, EC 1.8.1.2). Catalysed by sulfite reductase (NADPH) flavoprotein alpha-component: NWF22_17770. Alternatively: Hydrogen sulfide + 6 Oxidized ferredoxin + 3 H2O <=> Sulfite + 6 Reduced ferredoxin + 6 H+ (R00859, EC 1.8.7.1). Catalysed by sulfite reductase (ferredoxin): NWF22_00835.

Phosphate acetyltransferase-acetate kinase pathway, acetyl-CoA => acetate (module M00579, complete in this genome)
Step 1: Acetyl-CoA <=> Acetyl phosphate. Acetyl-CoA + Orthophosphate <=> CoA + Acetyl phosphate (R00230, EC 2.3.1.8). Catalysed by phosphate acetyltransferase: pta (NWF22_07900).
Step 2: Acetyl phosphate <=> Acetate. ATP + Acetate <=> ADP + Acetyl phosphate (R00315, EC 2.7.2.1). Catalysed by acetate kinase: NWF22_07895.

CAM (Crassulacean acid metabolism), dark (module M00168, complete in this genome)
Step 1: Phosphoenolpyruvate + CO2 <=> Oxaloacetate. Orthophosphate + Oxaloacetate <=> H2O + Phosphoenolpyruvate + CO2 (R00345, EC 4.1.1.31). Catalysed by phosphoenolpyruvate carboxylase: ppc (NWF22_21955).
Step 2: Oxaloacetate <=> (S)-Malate. (S)-Malate + NAD+ <=> Oxaloacetate + NADH + H+ (R00342, EC 1.1.1.37). Catalysed by malate dehydrogenase: NWF22_23460.

Reductive pentose phosphate cycle (Calvin cycle) (module M00165, partly present)
Step 1: CO2 + D-Ribulose 1,5-bisphosphate <=> 3-Phospho-D-glycerate. Reaction R00024. No gene is listed for this step.
Step 2: 3-Phospho-D-glycerate <=> 3-Phospho-D-glyceroyl phosphate. ATP + 3-Phospho-D-glycerate <=> ADP + 3-Phospho-D-glyceroyl phosphate (R01512, EC 2.7.2.3). Catalysed by phosphoglycerate kinase: NWF22_21940.
Step 3: 3-Phospho-D-glyceroyl phosphate <=> D-Glyceraldehyde 3-phosphate. D-Glyceraldehyde 3-phosphate + Orthophosphate + NAD+ <=> 3-Phospho-D-glyceroyl phosphate + NADH + H+ (R01061, EC 1.2.1.12). Catalysed by glyceraldehyde 3-phosphate dehydrogenase (phosphorylating): gap (NWF22_21935).
Step 4: D-Glyceraldehyde 3-phosphate <=> Glycerone phosphate (R01015, EC 5.3.1.1). Catalysed by triosephosphate isomerase (TIM): tpiA (NWF22_21945).
Step 5: D-Glyceraldehyde 3-phosphate + Glycerone phosphate <=> D-Fructose 1,6-bisphosphate. D-Fructose 1,6-bisphosphate <=> Glycerone phosphate + D-Glyceraldehyde 3-phosphate (R01068, EC 4.1.2.13). Catalysed by fructose-bisphosphate aldolase, class II: fbaA (NWF22_06770); fructose-bisphosphate aldolase / 2-amino-3,7-dideoxy-D-threo-hept-6-ulosonate synthase: NWF22_16005.
Step 6: D-Fructose 1,6-bisphosphate <=> D-Fructose 6-phosphate. D-Fructose 1,6-bisphosphate + H2O <=> D-Fructose 6-phosphate + Orthophosphate (R00762, EC 3.1.3.11). Catalysed by fructose-1,6-bisphosphatase II: glpX (NWF22_18685).
Step 7: D-Fructose 6-phosphate + D-Glyceraldehyde 3-phosphate <=> D-Erythrose 4-phosphate + D-Xylulose 5-phosphate. Reaction R01067 (tkt), as in step 8 of module M00004.
Step 8: D-Erythrose 4-phosphate + Glycerone phosphate <=> Sedoheptulose 1,7-bisphosphate. Sedoheptulose 1,7-bisphosphate <=> Glycerone phosphate + D-Erythrose 4-phosphate (R01829, EC 4.1.2.13). Catalysed by fructose-bisphosphate aldolase, class II: fbaA.
Step 9: From the product of step 7: D-Erythrose 4-phosphate + D-Fructose 6-phosphate <=> Sedoheptulose 7-phosphate + D-Glyceraldehyde 3-phosphate. Reaction R08575 (tal), as in step 7 of module M00004.
Step 10: From the product of step 8: Sedoheptulose 1,7-bisphosphate <=> Sedoheptulose 7-phosphate. Reaction R01845. No gene is listed for this step.
Step 11: Sedoheptulose 7-phosphate + D-Glyceraldehyde 3-phosphate <=> D-Ribose 5-phosphate + D-Xylulose 5-phosphate. Reaction R01641 (tkt), as in step 6 of module M00004.
Step 12: D-Ribose 5-phosphate <=> D-Ribulose 5-phosphate. Reaction R01056 (NWF22_20275), as in step 5 of module M00004.
Step 13: From the product of step 11: D-Xylulose 5-phosphate <=> D-Ribulose 5-phosphate. Reaction R01529 (rpe), as in step 4 of module M00004.
Step 14: D-Ribulose 5-phosphate <=> D-Ribulose 1,5-bisphosphate. Reaction R01523. No gene is listed for this step.

Reductive citrate cycle (Arnon-Buchanan cycle) (module M00173, partly present)
Step 1: Acetyl-CoA <=> Pyruvate. Reaction R01196 or R10866. No gene is listed for this step.
Step 2: Pyruvate <=> Phosphoenolpyruvate. ATP + Pyruvate + H2O <=> AMP + Phosphoenolpyruvate + Orthophosphate (R00199, EC 2.7.9.2). Catalysed by pyruvate, water dikinase: ppsA (NWF22_00025), ppsA (NWF22_23575).
Step 3: Phosphoenolpyruvate <=> Oxaloacetate. Reaction R00345 (ppc), as in step 1 of module M00168.
- Alternative to steps 2-3: Pyruvate <=> Oxaloacetate. ATP + Pyruvate + HCO3- <=> ADP + Orthophosphate + Oxaloacetate (R00344, EC 6.4.1.1). Catalysed by pyruvate carboxylase: NWF22_19205.
Step 4: Oxaloacetate <=> (S)-Malate. Reaction R00342 (NWF22_23460), as in step 2 of module M00168.
Step 5: (S)-Malate <=> Fumarate. (S)-Malate <=> Fumarate + H2O (R01082, EC 4.2.1.2). Catalysed by fumarate hydratase, class I: NWF22_18680; fumarate hydratase, class II: NWF22_18670.
Step 6: Fumarate <=> Succinate. Quinone + Succinate <=> Hydroquinone + Fumarate (R02164, EC 1.3.5.1). Catalysed by succinate dehydrogenase flavoprotein subunit: sdhA (NWF22_19045), NWF22_24080; succinate dehydrogenase iron-sulfur subunit: NWF22_19040, NWF22_24075; succinate dehydrogenase cytochrome b subunit: sdhC (NWF22_19055); succinate dehydrogenase membrane anchor subunit: NWF22_19050.
Step 7: Succinate <=> Succinyl-CoA. ATP + Succinate + CoA <=> ADP + Orthophosphate + Succinyl-CoA (R00405, EC 6.2.1.5). Catalysed by succinyl-CoA synthetase alpha subunit: sucD (NWF22_17420); succinyl-CoA synthetase beta subunit: sucC (NWF22_17415).
Step 8: Succinyl-CoA <=> 2-Oxoglutarate. Reaction R01197. No gene is listed for this step.
Step 9: 2-Oxoglutarate <=> Isocitrate. Isocitrate + NADP+ <=> 2-Oxoglutarate + CO2 + NADPH + H+ (R00267, EC 1.1.1.42). Catalysed by isocitrate dehydrogenase: NWF22_22710.
Step 10: Isocitrate <=> cis-Aconitate. Isocitrate <=> cis-Aconitate + H2O (R01900, EC 4.2.1.3). Catalysed by aconitate hydratase A / 2-methylisocitrate dehydratase: NWF22_11490, NWF22_22100.
Step 11: cis-Aconitate <=> Citrate. Citrate <=> cis-Aconitate + H2O (R01325, EC 4.2.1.3). Catalysed by aconitate hydratase A / 2-methylisocitrate dehydratase: NWF22_11490, NWF22_22100.
Step 12: Citrate <=> (3S)-Citryl-CoA. Reaction R01322. No gene is listed for this step.
Step 13: (3S)-Citryl-CoA <=> Oxaloacetate + Acetyl-CoA. Reaction R00354. No gene is listed for this step.

Lysine degradation, bacteria, L-lysine => glutarate => succinate/acetyl-CoA (module M00957, partly present)
Step 1: L-Lysine <=> 5-Aminopentanamide. L-Lysine + Oxygen <=> 5-Aminopentanamide + CO2 + H2O (R00449, EC 1.13.12.2). Catalysed by lysine 2-monooxygenase: NWF22_04040.
Step 2: 5-Aminopentanamide <=> 5-Aminopentanoate. 5-Aminopentanamide + H2O <=> 5-Aminopentanoate + Ammonia (R02273, EC 3.5.1.30). Catalysed by 5-aminopentanamidase: NWF22_04035.
Step 3: 5-Aminopentanoate <=> 5-Oxopentanoate. 5-Aminopentanoate + 2-Oxoglutarate <=> 5-Oxopentanoate + L-Glutamate (R02274, EC 2.6.1.48). Catalysed by 4-aminobutyrate aminotransferase / (S)-3-amino-2-methylpropionate transaminase / 5-aminovalerate transaminase: gabT (NWF22_05650).
Step 4: 5-Oxopentanoate <=> Glutarate. 5-Oxopentanoate + NAD+ + H2O <=> Glutarate + NADH + H+ (R02401, EC 1.2.1.20). Catalysed by succinate-semialdehyde dehydrogenase / glutarate-semialdehyde dehydrogenase: NWF22_05655, NWF22_06860, NWF22_10425, NWF22_10610, NWF22_14870.
Step 5: Glutarate + 2-Oxoglutarate <=> (S)-2-Hydroxyglutarate + Succinate. Reaction R12216. No gene is listed for this step.
Step 6: (S)-2-Hydroxyglutarate <=> 2-Oxoglutarate. Reaction R12217. No gene is listed for this step.
Step 7: From the product of step 4: Glutarate <=> Glutaryl-CoA. Reaction R13035. No gene is listed for this step.
Step 8: Glutaryl-CoA <=> Crotonoyl-CoA. Glutaryl-CoA + Electron-transferring flavoprotein <=> Crotonoyl-CoA + Reduced electron-transferring flavoprotein + CO2 (R02488, EC 1.3.8.6). Catalysed by glutaryl-CoA dehydrogenase: NWF22_06155.
Step 9: Crotonoyl-CoA <=> (S)-3-Hydroxybutanoyl-CoA. (S)-3-Hydroxybutanoyl-CoA <=> Crotonoyl-CoA + H2O (R03026, EC 4.2.1.17). Catalysed by enoyl-CoA hydratase: NWF22_01360, NWF22_15270; 3-hydroxyacyl-CoA dehydrogenase / enoyl-CoA hydratase / 3-hydroxybutyryl-CoA epimerase: NWF22_12740.
Step 10: (S)-3-Hydroxybutanoyl-CoA <=> Acetoacetyl-CoA. (S)-3-Hydroxybutanoyl-CoA + NAD+ <=> Acetoacetyl-CoA + NADH + H+ (R01975, EC 1.1.1.35). Catalysed by 3-hydroxyacyl-CoA dehydrogenase / enoyl-CoA hydratase / 3-hydroxybutyryl-CoA epimerase: NWF22_12740.
Step 11: Acetoacetyl-CoA <=> Acetyl-CoA. 2 Acetyl-CoA <=> CoA + Acetoacetyl-CoA (R00238, EC 2.3.1.16, 2.3.1.9). Catalysed by acetyl-CoA C-acetyltransferase: NWF22_01705, NWF22_06355, NWF22_12735, NWF22_13110, NWF22_14700, NWF22_16125, NWF22_16515, NWF22_17185, NWF22_18450, NWF22_19805; acetyl-CoA acyltransferase: NWF22_06370, NWF22_06460, NWF22_08880, NWF22_12180, NWF22_14680, NWF22_15405, NWF22_15425, NWF22_16110, NWF22_16455.

Trans-cinnamate degradation, trans-cinnamate => acetyl-CoA (module M00545, partly present)
Step 1: trans-Cinnamate <=> cis-3-(3-Carboxyethenyl)-3,5-cyclohexadiene-1,2-diol. trans-Cinnamate + Oxygen + NADH + H+ <=> cis-3-(3-Carboxyethenyl)-3,5-cyclohexadiene-1,2-diol + NAD+ (R06783, EC 1.14.12.19). Catalysed by 3-phenylpropionate/trans-cinnamate dioxygenase ferredoxin reductase component: NWF22_06010, NWF22_17590; 3-phenylpropionate/trans-cinnamate dioxygenase subunit alpha: NWF22_17580.
Step 2: cis-3-(3-Carboxyethenyl)-3,5-cyclohexadiene-1,2-diol <=> trans-2,3-Dihydroxycinnamate. Reaction R06785. No gene is listed for this step.
Step 3: From the substrate of step 1: trans-Cinnamate => trans-3-Hydroxycinnamate. Reaction R06781. No gene is listed for this step.
Step 4: trans-3-Hydroxycinnamate <=> trans-2,3-Dihydroxycinnamate. trans-3-Hydroxycinnamate + Oxygen + NADH + H+ <=> trans-2,3-Dihydroxycinnamate + H2O + NAD+ (R06787, EC 1.14.13.127). Catalysed by 3-(3-hydroxy-phenyl)propionate hydroxylase: NWF22_11580.
Step 5: trans-2,3-Dihydroxycinnamate <=> 2-Hydroxy-6-ketononatrienedioate. Reaction R06788. No gene is listed for this step.
Step 6: 2-Hydroxy-6-ketononatrienedioate <=> 2-Hydroxy-2,4-pentadienoate. 2-Hydroxy-6-ketononatrienedioate + H2O <=> 2-Hydroxy-2,4-pentadienoate + Fumarate (R06789, EC 3.7.1.14). Catalysed by 2-hydroxy-6-oxonona-2,4-dienedioate hydrolase: NWF22_17595.
Step 7: 2-Hydroxy-2,4-pentadienoate <=> 4-Hydroxy-2-oxopentanoate. 2-Hydroxy-2,4-pentadienoate + H2O <=> 4-Hydroxy-2-oxopentanoate (R02601, EC 4.2.1.80). Catalysed by 2-keto-4-pentenoate hydratase: NWF22_15350.
Step 8: 4-Hydroxy-2-oxopentanoate <=> Acetaldehyde. Acetaldehyde + Pyruvate <=> 4-Hydroxy-2-oxopentanoate (R00750, EC 4.1.3.39). Catalysed by 4-hydroxy 2-oxovalerate aldolase: dmpG (NWF22_15360).
Step 9: Acetaldehyde <=> Acetyl-CoA. Acetaldehyde + CoA + NAD+ <=> Acetyl-CoA + NADH + H+ (R00228, EC 1.2.1.10). Catalysed by acetaldehyde dehydrogenase: NWF22_15355.

Xylene degradation, xylene => methylbenzoate (module M00537, partly present)
Step 1: p-Xylene <=> 4-Methylbenzyl alcohol. Reaction R05288. No gene is listed for this step.
Step 2: 4-Methylbenzyl alcohol <=> p-Tolualdehyde. 4-Methylbenzyl alcohol + NAD+ <=> p-Tolualdehyde + NADH + H+ (R05282, EC 1.1.1.90). Catalysed by aryl-alcohol dehydrogenase: NWF22_01295, NWF22_15205.
Step 3: p-Tolualdehyde <=> Toluate. p-Tolualdehyde + NADP+ + H2O <=> Toluate + NADPH + H+ (R05289, EC 1.2.1.28). Catalysed by benzaldehyde dehydrogenase (NAD): NWF22_15015.
Step 4: New starting compound: o-Xylene <=> 2-Methylbenzyl alcohol. Reaction R05442. No gene is listed for this step.
Step 5: 2-Methylbenzyl alcohol <=> 2-Methylbenzaldehyde. 2-Methylbenzyl alcohol + NAD+ <=> 2-Methylbenzaldehyde + NADH + H+ (R05348, EC 1.1.1.90). Catalysed by aryl-alcohol dehydrogenase: NWF22_01295, NWF22_15205.
Step 6: 2-Methylbenzaldehyde <=> o-Toluate. 2-Methylbenzaldehyde + NADP+ + H2O <=> o-Toluate + NADPH + H+ (R05663, EC 1.2.1.28). Catalysed by benzaldehyde dehydrogenase (NAD): NWF22_15015.
Step 7: New starting compound: m-Xylene <=> 3-Methylbenzyl alcohol. Reaction R05443. No gene is listed for this step.
Step 8: 3-Methylbenzyl alcohol <=> 3-Methylbenzaldehyde. 3-Methylbenzyl alcohol + NAD+ <=> 3-Methylbenzaldehyde + NADH + H+ (R05347, EC 1.1.1.90). Catalysed by aryl-alcohol dehydrogenase: NWF22_01295, NWF22_15205.
Step 9: 3-Methylbenzaldehyde <=> m-Methylbenzoate. 3-Methylbenzaldehyde + NADP+ + H2O <=> m-Methylbenzoate + NADPH + H+ (R05664, EC 1.2.1.28). Catalysed by benzaldehyde dehydrogenase (NAD): NWF22_15015.

Methylcitrate cycle (module M00982, partly present)
Step 1: Oxaloacetate + Propanoyl-CoA <=> 2-Methylcitrate. Reaction R00931. No gene is listed for this step.
Step 2: 2-Methylcitrate <=> 2-Methyl-trans-aconitate. Reaction R11263. No gene is listed for this step.
Step 3: 2-Methyl-trans-aconitate <=> (Z)-But-2-ene-1,2,3-tricarboxylate. Reaction R11264. No gene is listed for this step.
Step 4: (Z)-But-2-ene-1,2,3-tricarboxylate <=> (2S,3R)-3-Hydroxybutane-1,2,3-tricarboxylate. (2S,3R)-3-Hydroxybutane-1,2,3-tricarboxylate <=> (Z)-But-2-ene-1,2,3-tricarboxylate + H2O (R04425, EC 4.2.1.99). Catalysed by aconitate hydratase A / 2-methylisocitrate dehydratase: NWF22_11490, NWF22_22100.
Step 5: (2S,3R)-3-Hydroxybutane-1,2,3-tricarboxylate <=> Succinate. (2S,3R)-3-Hydroxybutane-1,2,3-tricarboxylate <=> Pyruvate + Succinate (R00409, EC 4.1.3.30). Catalysed by isocitrate/methylisocitrate lyase: aceA (NWF22_13945).
Step 6: Succinate <=> Fumarate. Reaction R02164 (sdhA, NWF22_24080, NWF22_19040, NWF22_24075, sdhC, NWF22_19050), as in step 6 of module M00173.
Step 7: Fumarate <=> (S)-Malate. Reaction R01082 (NWF22_18680, NWF22_18670), as in step 5 of module M00173.
Step 8: (S)-Malate <=> Oxaloacetate. Reaction R00342 (NWF22_23460), as in step 2 of module M00168. Alternatively: (S)-Malate + Quinone <=> Oxaloacetate + Hydroquinone (R00361, EC 1.1.5.4). Catalysed by malate dehydrogenase (quinone): mqo (NWF22_20735).

Benzoate degradation, benzoate => catechol / methylbenzoate => methylcatechol (module M00551, partly present)
Step 1: Benzoate <=> (1R,6S)-1,6-Dihydroxycyclohexa-2,4-diene-1-carboxylate. Benzoate + NADH + H+ + Oxygen <=> (1R,6S)-1,6-Dihydroxycyclohexa-2,4-diene-1-carboxylate + NAD+ (R05621, EC 1.14.12.10). Catalysed by benzoate/toluate 1,2-dioxygenase subunit alpha: benA (NWF22_17225); benzoate/toluate 1,2-dioxygenase subunit beta: benB (NWF22_17220); benzoate/toluate 1,2-dioxygenase reductase component: benC (NWF22_17215).
Step 2: (1R,6S)-1,6-Dihydroxycyclohexa-2,4-diene-1-carboxylate <=> Catechol. Reaction R00813. No gene is listed for this step.
Step 3: New starting compound: Toluate <=> cis-1,2-Dihydroxy-4-methylcyclohexa-3,5-diene-1-carboxylate. Toluate + Oxygen + NADH + H+ <=> cis-1,2-Dihydroxy-4-methylcyclohexa-3,5-diene-1-carboxylate + NAD+ (R05290, EC 1.14.12.-). Catalysed by benzoate/toluate 1,2-dioxygenase subunit alpha: benA; benzoate/toluate 1,2-dioxygenase subunit beta: benB; benzoate/toluate 1,2-dioxygenase reductase component: benC.
Step 4: cis-1,2-Dihydroxy-4-methylcyclohexa-3,5-diene-1-carboxylate <=> 4-Methylcatechol. Reaction R05292. No gene is listed for this step.
Step 5: New starting compound: o-Toluate <=> 1,2-Dihydroxy-6-methylcyclohexa-3,5-dienecarboxylate. o-Toluate + Oxygen + NADH + H+ <=> 1,2-Dihydroxy-6-methylcyclohexa-3,5-dienecarboxylate + NAD+ (R05428, EC 1.14.12.-). Catalysed by benzoate/toluate 1,2-dioxygenase subunit alpha: benA; benzoate/toluate 1,2-dioxygenase subunit beta: benB; benzoate/toluate 1,2-dioxygenase reductase component: benC.
Step 6: 1,2-Dihydroxy-6-methylcyclohexa-3,5-dienecarboxylate <=> 2,3-Dihydroxytoluene. Reaction R05314. No gene is listed for this step.
Step 7: New starting compound: m-Methylbenzoate <=> 1,6-Dihydroxy-5-methylcyclohexa-2,4-dienecarboxylate. m-Methylbenzoate + NADH + Oxygen + H+ <=> 1,6-Dihydroxy-5-methylcyclohexa-2,4-dienecarboxylate + NAD+ (R05665, EC 1.14.12.-). Catalysed by benzoate/toluate 1,2-dioxygenase subunit alpha: benA; benzoate/toluate 1,2-dioxygenase subunit beta: benB; benzoate/toluate 1,2-dioxygenase reductase component: benC.
Step 8: 1,6-Dihydroxy-5-methylcyclohexa-2,4-dienecarboxylate <=> 2,3-Dihydroxytoluene. Reaction R05309. No gene is listed for this step.

Catechol ortho-cleavage, catechol => 3-oxoadipate (module M00568, partly present)
Step 1: Catechol <=> cis,cis-Muconate. Catechol + Oxygen <=> cis,cis-Muconate (R00817, EC 1.13.11.1). Catalysed by catechol 1,2-dioxygenase: catA (NWF22_17245).
Step 2: cis,cis-Muconate <=> (S)-5-Oxo-2,5-dihydrofuran-2-acetate. Reaction R06989. No gene is listed for this step.
Step 3: (S)-5-Oxo-2,5-dihydrofuran-2-acetate <=> 2-Oxo-2,3-dihydrofuran-5-acetate (R06990, EC 5.3.3.4). Catalysed by muconolactone D-isomerase: catC (NWF22_17240).
Step 4: 2-Oxo-2,3-dihydrofuran-5-acetate <=> 3-Oxoadipate. 2-Oxo-2,3-dihydrofuran-5-acetate + H2O <=> 3-Oxoadipate (R02991, EC 3.1.1.24). Catalysed by 3-oxoadipate enol-lactonase: pcaD (NWF22_17190).

Toluene degradation, toluene => benzoate (module M00538, partly present)
Step 1: Toluene <=> Benzyl alcohol. Reaction R02550. No gene is listed for this step.
Step 2: Benzyl alcohol <=> Benzaldehyde. Benzyl alcohol + NAD+ <=> Benzaldehyde + NADH + H+ (R01763, EC 1.1.1.90). Catalysed by aryl-alcohol dehydrogenase: NWF22_01295, NWF22_15205.
Step 3: Benzaldehyde <=> Benzoate. Benzaldehyde + NAD+ + H2O <=> Benzoate + NADH + H+ (R01419, EC 1.2.1.28). Catalysed by benzaldehyde dehydrogenase (NAD): NWF22_15015.

Further reactions
- Acetyl-CoA <=> Malonyl-CoA. ATP + Acetyl-CoA + HCO3- <=> ADP + Orthophosphate + Malonyl-CoA (R00742, EC 6.4.1.2). Catalysed by acetyl-CoA carboxylase biotin carboxyl carrier protein: NWF22_02435; acetyl-CoA/propionyl-CoA/long-chain acyl-CoA carboxylase, biotin carboxylase, biotin carboxyl carrier protein: NWF22_19270; acetyl-CoA/propionyl-CoA carboxylase carboxyl transferase subunit: NWF22_00640.
- 3-Hydroxypropionyl-CoA <=> Propenoyl-CoA. 3-Hydroxypropionyl-CoA <=> Propenoyl-CoA + H2O (R03045, EC 4.2.1.17). Catalysed by enoyl-CoA hydratase: NWF22_01360, NWF22_15270; 3-hydroxyacyl-CoA dehydrogenase / enoyl-CoA hydratase / 3-hydroxybutyryl-CoA epimerase: NWF22_12740.
- Propenoyl-CoA <=> Propanoyl-CoA. Propanoyl-CoA + NADP+ <=> Propenoyl-CoA + NADPH + H+ (R00919, EC 1.3.1.-). Catalysed by acrylyl-CoA reductase (NADPH): NWF22_11545.
- Propanoyl-CoA <=> (S)-Methylmalonyl-CoA. ATP + Propanoyl-CoA + HCO3- <=> ADP + Orthophosphate + (S)-Methylmalonyl-CoA (R01859, EC 6.4.1.3). Catalysed by acetyl-CoA/propionyl-CoA/long-chain acyl-CoA carboxylase, biotin carboxylase, biotin carboxyl carrier protein: NWF22_19270; acetyl-CoA/propionyl-CoA carboxylase carboxyl transferase subunit: NWF22_00640; propionyl-CoA/long-chain acyl-CoA carboxylase carboxyl transferase subunit: NWF22_19325; acyl-CoA carboxylase epsilon subunit: NWF22_19320.
- (S)-Methylmalonyl-CoA <=> (R)-Methylmalonyl-CoA. (R)-Methylmalonyl-CoA <=> (S)-Methylmalonyl-CoA (R02765, EC 5.1.99.1). Catalysed by methylmalonyl-CoA/ethylmalonyl-CoA epimerase: mce (NWF22_19800).
- (R)-Methylmalonyl-CoA <=> Succinyl-CoA (R00833, EC 5.4.99.2). Catalysed by methylmalonyl-CoA mutase: NWF22_22170, scpA (NWF22_22175).
- 2-Methylfumaryl-CoA <=> 3-Methylfumaryl-CoA (R09283, EC 5.4.1.3). Catalysed by 2-methylfumaryl-CoA isomerase: NWF22_16155.
- 2-Hydroxymuconate <=> gamma-Oxalocrotonate (R03966, EC 5.3.2.6). Catalysed by 4-oxalocrotonate tautomerase: NWF22_24260.
- 2-Hydroxy-5-methyl-cis,cis-muconate <=> 2-Oxo-5-methyl-cis-muconate (R05389, EC 5.3.2.6). Catalysed by 4-oxalocrotonate tautomerase: NWF22_24260.
- (2S)-Ethylmalonyl-CoA <=> (2R)-Ethylmalonyl-CoA (R09979, EC 5.1.99.1). Catalysed by methylmalonyl-CoA/ethylmalonyl-CoA epimerase: mce.
- Oxaloacetate + Acetyl-CoA <=> Citrate. Citrate + CoA <=> Acetyl-CoA + H2O + Oxaloacetate (R00351, EC 2.3.3.1). Catalysed by citrate synthase: NWF22_17065, NWF22_17105.
- Isocitrate <=> Oxalosuccinate. Isocitrate + NADP+ <=> Oxalosuccinate + NADPH + H+ (R01899, EC 1.1.1.42). Catalysed by isocitrate dehydrogenase: NWF22_22710.
- Oxalosuccinate <=> 2-Oxoglutarate. Oxalosuccinate <=> 2-Oxoglutarate + CO2 (R00268, EC 1.1.1.42). Catalysed by isocitrate dehydrogenase: NWF22_22710.
- 2-Oxoglutarate <=> L-Glutamate. L-Glutamate + NADP+ + H2O <=> 2-Oxoglutarate + Ammonia + NADPH + H+ (R00248, EC 1.4.1.13, 1.4.1.3). Catalysed by glutamate dehydrogenase (NAD(P)+): NWF22_14445; glutamate synthase (NADPH) large chain: gltB (NWF22_10540), gltB (NWF22_24225); glutamate synthase (NADPH) small chain: NWF22_10545, NWF22_24220.
- Glycine <=> L-Serine. 5,10-Methylenetetrahydrofolate + Glycine + H2O <=> Tetrahydrofolate + L-Serine (R00945, EC 2.1.2.1). Catalysed by glycine hydroxymethyltransferase: NWF22_18645, NWF22_19620.
- D-Glycerate <=> 2-Phospho-D-glycerate. D-Glycerate + ATP <=> 2-Phospho-D-glycerate + ADP (R08572, EC 2.7.1.165). Catalysed by glycerate 2-kinase: NWF22_00375.
- 2-Phospho-D-glycerate <=> Phosphoenolpyruvate. 2-Phospho-D-glycerate <=> Phosphoenolpyruvate + H2O (R00658, EC 4.2.1.11). Catalysed by enolase 1/2/3: eno (NWF22_18200).
- 2-(1,2-Epoxy-1,2-dihydrophenyl)acetyl-CoA <=> 2-Oxepin-2(3H)-ylideneacetyl-CoA (R09837, EC 5.3.3.18). Catalysed by 2-(1,2-epoxy-1,2-dihydrophenyl)acetyl-CoA isomerase: NWF22_01025.
- 3-Oxo-5,6-dehydrosuberyl-CoA <=> 5-Carboxy-2-pentenoyl-CoA. 3-Oxo-5,6-dehydrosuberyl-CoA + CoA <=> 5-Carboxy-2-pentenoyl-CoA + Acetyl-CoA (R09839, EC 2.3.1.223). Catalysed by 2-(1,2-epoxy-1,2-dihydrophenyl)acetyl-CoA isomerase: NWF22_01025.
- 5-Carboxy-2-pentenoyl-CoA <=> (3S)-3-Hydroxyadipyl-CoA. 5-Carboxy-2-pentenoyl-CoA + H2O <=> (3S)-3-Hydroxyadipyl-CoA (R06942, EC 4.2.1.17). Catalysed by enoyl-CoA hydratase: NWF22_01360, NWF22_15270; 3-hydroxyacyl-CoA dehydrogenase / enoyl-CoA hydratase / 3-hydroxybutyryl-CoA epimerase: NWF22_12740.
- (3S)-3-Hydroxyadipyl-CoA <=> 3-Oxoadipyl-CoA. (3S)-3-Hydroxyadipyl-CoA + NAD+ <=> 3-Oxoadipyl-CoA + NADH + H+ (R06941, EC 1.1.1.157, 1.1.1.35). Catalysed by 3-hydroxybutyryl-CoA dehydrogenase: NWF22_13950, NWF22_22760; 3-hydroxyacyl-CoA dehydrogenase / enoyl-CoA hydratase / 3-hydroxybutyryl-CoA epimerase: NWF22_12740.
- 3-Oxoadipyl-CoA <=> Succinyl-CoA. Succinyl-CoA + Acetyl-CoA <=> CoA + 3-Oxoadipyl-CoA (R00829, EC 2.3.1.16). Catalysed by acetyl-CoA acyltransferase: NWF22_06370, NWF22_06460, NWF22_08880, NWF22_12180, NWF22_14680, NWF22_15405, NWF22_15425, NWF22_16110, NWF22_16455.
- Biphenyl <=> cis-2,3-Dihydro-2,3-dihydroxybiphenyl. Biphenyl + Oxygen + NADH + H+ <=> cis-2,3-Dihydro-2,3-dihydroxybiphenyl + NAD+ (R05263, EC 1.14.12.18). Catalysed by biphenyl 2,3-dioxygenase ferredoxin component: NWF22_17565.
- Biphenyl <=> cis-2,3-Dihydro-2,3-dihydroxybiphenyl. Biphenyl + Oxygen + NADPH + H+ <=> cis-2,3-Dihydro-2,3-dihydroxybiphenyl + NADP+ (R05264, EC 1.14.12.18). Catalysed by biphenyl 2,3-dioxygenase ferredoxin component: NWF22_17565.
- 4-Chlorobiphenyl <=> cis-2,3-Dihydro-2,3-dihydroxy-4'-chlorobiphenyl. 4-Chlorobiphenyl + Oxygen + NADH + H+ <=> cis-2,3-Dihydro-2,3-dihydroxy-4'-chlorobiphenyl + NAD+ (R05261, EC 1.14.12.18). Catalysed by biphenyl 2,3-dioxygenase ferredoxin component: NWF22_17565.
